TFA model of The Consensus Genome-Scale Metabolic Model of Yeast (SchubertP/DeleteriousGenes): Steroid biosynthesis
Organism: Saccharomyces cerevisiae S288C
43 reactions and 20 genes.

- ergosta-5,7,22,24(28)-tetraen-3beta-ol [endoplasmic reticulum] + H+ [endoplasmic reticulum] + NADPH [endoplasmic reticulum] -> ergosterol [endoplasmic reticulum] + NADP(+) [endoplasmic reticulum] + flux forward coupling for R_C24STRer [cytoplasm]. C-s24 sterol reductase (EC 1.3.1.71), encoded by ERG4.
- ergosterol + UDP-D-glucose -> ergosterol 3-beta-D-glucoside + H+ + UDP + flux forward coupling for R_ERGSTGLCT in the cytoplasm. UDP-glucose:ergosterol glucosyltransferase (EC 2.4.1.173), encoded by ATG26. PMID 10224056.
- (S)-2,3-epoxysqualene -> lanosterol + flux forward coupling for R_LNSTLS in the cytoplasm. lanosterol synthase (EC 5.4.99.7), encoded by ERG7.
- 2 H+ + lanosterol + 3 NADPH + 3 oxygen -> 4,4-dimethyl-5alpha-cholesta-8,14,24-trien-3beta-ol + formate + 4 H2O + 3 NADP(+) + flux forward coupling for R_LNS14DM in the cytoplasm. cytochrome P450 lanosterol 14-alpha-demethylase (NADP) (EC 1.14.13.70, 1.6.2.4), encoded by ERG11 and NCP1. PMID 10622712.
- 4,4-dimethyl-5alpha-cholesta-8,14,24-trien-3beta-ol + H+ + NADPH -> 14-demethyllanosterol + NADP(+) + flux forward coupling for R_C14STR in the cytoplasm. C-14 sterol reductase (EC 1.3.1.70), encoded by ERG24.
- 14-demethyllanosterol [cytoplasm] + 5 H+ [cytoplasm] + 3 oxygen [cytoplasm] + 6 ferrocytochrome b5 [endoplasmic reticulum membrane] -> 4beta-methylzymosterol-4alpha-carboxylic acid [cytoplasm] + 4 H2O [cytoplasm] + 6 ferricytochrome b5 [endoplasmic reticulum membrane]. C-4 sterol methyl oxidase (4,4-dimethylzymosterol) (EC 1.14.13.72), encoded by ERG25.
- 4beta-methylzymosterol-4alpha-carboxylic acid + NAD -> 3-dehydro-4-methylzymosterol + CO2 + NADH in the cytoplasm. C-3 sterol dehydrogenase (4-methylzymosterol) (EC 1.1.1.170), encoded by ERG26.
- 3-dehydro-4-methylzymosterol + H+ + NADPH -> 4alpha-methylzymosterol + NADP(+) in the cytoplasm. C-3 sterol keto reductase (4-methylzymosterol) (EC 1.1.1.270), encoded by ERG27.
- 4alpha-methylzymosterol + H+ + NADPH + oxygen -> H2O + NADP(+) + zymosterol intermediate 1a in the cytoplasm. C-4 methyl sterol oxidase (EC 1.14.13.72), encoded by ERG25.
- H+ + NADPH + oxygen + zymosterol intermediate 1a -> 2 H2O + NADP(+) + zymosterol intermediate 1b in the cytoplasm. C-4 methyl sterol oxidase (EC 1.14.13.72), encoded by ERG25.
- NADPH + oxygen + zymosterol intermediate 1b -> H2O + NADP(+) + zymosterol intermediate 1c in the cytoplasm. C-4 methyl sterol oxidase (EC 1.14.13.72), encoded by ERG25. PMID 22194828.
- NADP(+) + zymosterol intermediate 1c -> CO2 + NADPH + zymosterol intermediate 2 in the cytoplasm. C-3 sterol dehydrogenase (EC 1.1.1.170), encoded by ERG26. PMID 22194828.
- H+ + NADPH + zymosterol intermediate 2 -> NADP(+) + zymosterol + flux forward coupling for R_HMR_1509 in the cytoplasm. C-3 sterol keto reductase (zymosterol) (EC 1.1.1.270), encoded by ERG27.
- oxygen + S-adenosyl-L-methionine + zymosterol -> ergosta-5,7,22,24(28)-tetraen-3beta-ol + H+ + 2 H2O + S-adenosyl-L-homocysteine + flux forward coupling for R_CHLSTI in the cytoplasm. cholestenol delta-isomerase, lumped reaction (EC 5.3.3.5), no gene assigned. Closed in the default model.
- S-adenosyl-L-methionine + zymosterol -> fecosterol + H+ + S-adenosyl-L-homocysteine + flux forward coupling for R_SAM24MT in the cytoplasm. S-adenosyl-methionine delta-24-sterol-c-methyltransferase (EC 2.1.1.41), encoded by ERG6.
- fecosterol -> episterol + flux forward coupling for R_C8STI in the cytoplasm. C-8 sterol isomerase (EC 5.-.-.-), encoded by ERG2.
- episterol + H+ + NADPH + oxygen -> ergosta-5,7,24(28)-trien-3beta-ol + 2 H2O + NADP(+) in the cytoplasm. C-5 sterol desaturase (EC 1.14.19.20), encoded by ERG3.
- ergosta-5,7,24(28)-trien-3beta-ol + H+ + NADPH + oxygen -> ergosta-5,7,22,24(28)-tetraen-3beta-ol + 2 H2O + NADP(+) in the cytoplasm. C-22 sterol desaturase (NADP) (EC 1.14.19.41), encoded by ERG5.
- H+ [endoplasmic reticulum] + NADPH [endoplasmic reticulum] + oxygen [endoplasmic reticulum] + squalene [endoplasmic reticulum] -> (S)-2,3-epoxysqualene [endoplasmic reticulum] + H2O [endoplasmic reticulum] + NADP(+) [endoplasmic reticulum] + flux forward coupling for R_SQLEr [cytoplasm]. squalene epoxidase (NADP) (EC 1.14.14.17), encoded by ERG1. PMID 10622712.
- H+ [endoplasmic reticulum] + NADH [endoplasmic reticulum] + oxygen [endoplasmic reticulum] + squalene [endoplasmic reticulum] -> (S)-2,3-epoxysqualene [endoplasmic reticulum] + H2O [endoplasmic reticulum] + NAD [endoplasmic reticulum] + flux forward coupling for R_SQLErx [cytoplasm]. squalene epoxidase (NAD) (EC 1.14.14.17), encoded by ERG1. PMID 10622712.
- 2 farnesyl diphosphate + H+ + NADPH -> 2 diphosphate + NADP(+) + squalene + flux forward coupling for R_SQLS in the cytoplasm. squalene synthase (EC 2.5.1.21), encoded by ERG9.
- oleoyl-CoA + episterol <-> CoA + episteryl oleate in the endoplasmic reticulum membrane. acyl-CoA:sterol acyltransferase (oleoyl-CoA:episterol), ER membrane (EC 2.3.1.26), encoded by ARE1. PMID 10672016.
- oleoyl-CoA + ergosterol -> CoA + ergosteryl oleate in the endoplasmic reticulum membrane. acyl-CoA:sterol acyltransferase (oleoyl-CoA:ergosterol), ER membrane (EC 2.3.1.26), encoded by ARE1 or ARE2. PMID 10672016.
- oleoyl-CoA + fecosterol <-> CoA + fecosteryl oleate in the endoplasmic reticulum membrane. acyl-CoA:sterol acyltransferase (oleoyl-CoA:fecosterol), ER membrane (EC 2.3.1.26), encoded by ARE1. PMID 10672016.
- oleoyl-CoA + lanosterol -> CoA + lanosteryl oleate in the endoplasmic reticulum membrane. acyl-CoA:sterol acyltransferase (oleoyl-CoA:lanosterol), ER membrane (EC 2.3.1.26), encoded by ARE1. PMID 10672016.
- oleoyl-CoA + zymosterol <-> CoA + zymosteryl oleate in the endoplasmic reticulum membrane. acyl-CoA:sterol acyltransferase (oleoyl-CoA:zymosterol), ER membrane (EC 2.3.1.26), encoded by ARE1. PMID 10672016.
- palmitoleoyl-CoA(4-) + episterol <-> CoA + episteryl palmitoleate in the endoplasmic reticulum membrane. acyl-CoA:sterol acyltransferase (palmitoleoyl-CoA:episterol), ER membrane (EC 2.3.1.26), encoded by ARE1. PMID 10672016.
- palmitoleoyl-CoA(4-) + ergosterol <-> CoA + ergosteryl palmitoleate in the endoplasmic reticulum membrane. acyl-CoA:sterol acyltransferase (palmitoleoyl-CoA:ergosterol), ER membrane (EC 2.3.1.26), encoded by ARE1 or ARE2. PMID 10672016.
- palmitoleoyl-CoA(4-) + fecosterol <-> CoA + fecosteryl palmitoleate in the endoplasmic reticulum membrane. acyl-CoA:sterol acyltransferase (palmitoleoyl-CoA:fecosterol), ER membrane (EC 2.3.1.26), encoded by ARE1. PMID 10672016.
- palmitoleoyl-CoA(4-) + lanosterol <-> CoA + lanosteryl palmitoleate in the endoplasmic reticulum membrane. acyl-CoA:sterol acyltransferase (palmitoleoyl-CoA:lanosterol), ER membrane (EC 2.3.1.26), encoded by ARE1. PMID 10672016.
- palmitoleoyl-CoA(4-) + zymosterol <-> CoA + zymosteryl palmitoleate in the endoplasmic reticulum membrane. acyl-CoA:sterol acyltransferase (palmitoleoyl-CoA:zymosterol), ER membrane (EC 2.3.1.26), encoded by ARE1. PMID 10672016.
- ergosteryl palmitoleate + H2O -> ergosterol + H+ + palmitoleate in the lipid particle. ergosteryl ester hydrolase (16:1), lipid particle (EC 3.1.1.13), encoded by TGL1 or YEH1. PMID 14640980, 16835446.
- H2O + ergosteryl oleate -> ergosterol + H+ + oleate in the lipid particle. ergosteryl ester hydrolase (18:1), lipid particle (EC 3.1.1.13), encoded by TGL1 or YEH1. PMID 14640980, 16835446.
- H2O + episteryl palmitoleate -> H+ + palmitoleate + episterol in the lipid particle. episteryl ester hydrolase (16:1), lipid particle (EC 3.1.1.13), encoded by YEH1. PMID 16835446.
- H2O + episteryl oleate -> H+ + oleate + episterol in the lipid particle. episteryl ester hydrolase (18:1), lipid particle (EC 3.1.1.13), encoded by YEH1. PMID 16835446.
- H2O + fecosteryl palmitoleate -> fecosterol + H+ + palmitoleate in the lipid particle. fecosteryl ester hydrolase (16:1), lipid particle (EC 3.1.1.13), encoded by YEH1. PMID 16835446.
- H2O + fecosteryl oleate -> fecosterol + H+ + oleate in the lipid particle. fecosteryl ester hydrolase (18:1), lipid particle (EC 3.1.1.13), encoded by YEH1. PMID 16835446.
- H2O + lanosteryl palmitoleate -> H+ + palmitoleate + lanosterol in the lipid particle. lanosteryl ester hydrolase (16:1), lipid particle (EC 3.1.1.13), encoded by YEH1. PMID 16835446.
- H2O + lanosteryl oleate -> H+ + oleate + lanosterol in the lipid particle. lanosteryl ester hydrolase (18:1), lipid particle (EC 3.1.1.13), encoded by YEH1. PMID 16835446.
- H2O + zymosteryl palmitoleate -> H+ + zymosterol + palmitoleate in the lipid particle. zymosteryl ester hydrolase (16:1), lipid particle (EC 3.1.1.13), encoded by YEH1. PMID 16835446.
- H2O + zymosteryl oleate -> H+ + zymosterol + oleate in the lipid particle. zymosteryl ester hydrolase (18:1), lipid particle (EC 3.1.1.13), encoded by YEH1. PMID 16835446.
- H2O + zymosteryl palmitoleate -> H+ + zymosterol + palmitoleate in the cell envelope. zymosteryl ester hydrolase (16:1), cell envelope (EC 3.1.1.13), encoded by YEH2. PMID 15632184.
- H2O + zymosteryl oleate -> H+ + zymosterol + oleate in the cell envelope. zymosteryl ester hydrolase (18:1), cell envelope (EC 3.1.1.13), encoded by YEH2. PMID 15632184.

Genes: ERG24, ERG5, ERG4, ERG3, ERG2, ATG26, ERG25, ERG27, ERG11, NCP1, ERG7, ERG6, ERG1, ERG9, ARE1, ARE2, ERG26, TGL1, YEH1, YEH2